A KEGG organism pathway
Organism: Leptospira borgpetersenii JB197 (Prokaryotes > Bacteria > Spirochaetota > Leptospira)
Derived from the reference map by orthology, which does not show that the pathway is active here.

Reaction sequence 1:
(1) Phosphatidate => CDP-diacylglycerol. CTP + Phosphatidate <=> Diphosphate + CDP-diacylglycerol (R01799, EC 2.7.7.41). Catalysed by phosphatidate cytidylyltransferase: cdsA (LBJ_0909).
(2) CDP-diacylglycerol => Phosphatidylserine. CDP-diacylglycerol + L-Serine <=> CMP + Phosphatidylserine (R01800, EC 2.7.8.8). Catalysed by CDP-diacylglycerol---serine O-phosphatidyltransferase: pssA (LBJ_1981).
(3) Phosphatidylserine => Phosphatidylethanolamine. Phosphatidylserine <=> Phosphatidylethanolamine + CO2 (R02055, EC 4.1.1.65). Catalysed by phosphatidylserine decarboxylase: LBJ_1632.

Further reactions:
sn-Glycero-3-phosphocholine => sn-Glycerol 3-phosphate + Choline. sn-Glycero-3-phosphocholine + H2O <=> Choline + sn-Glycerol 3-phosphate (R01030, EC 3.1.4.46). Catalysed by glycerophosphoryl diester phosphodiesterase: ugpQ (LBJ_0420), glpQ (LBJ_2725).
sn-Glycerol 3-phosphate <=> Glycerone phosphate. sn-Glycerol 3-phosphate + NAD+ <=> Glycerone phosphate + NADH + H+ (R00842, EC 1.1.1.94). Catalysed by glycerol-3-phosphate dehydrogenase (NAD(P)+): gpsA (LBJ_0395).
1-Acyl-sn-glycerol 3-phosphate => Phosphatidate. Phosphatidate + CoA <=> 1-Acyl-sn-glycerol 3-phosphate + Acyl-CoA (R02241, EC 2.3.1.51). Catalysed by 1-acyl-sn-glycerol-3-phosphate acyltransferase: LBJ_2059.
sn-Glycerol 3-phosphate <=> Glycerone phosphate. sn-Glycerol 3-phosphate + NADP+ <=> Glycerone phosphate + NADPH + H+ (R00844, EC 1.1.1.94). Catalysed by glycerol-3-phosphate dehydrogenase (NAD(P)+): gpsA.
sn-Glycerol 3-phosphate <=> Glycerone phosphate. sn-Glycerol 3-phosphate + FAD <=> Glycerone phosphate + FADH2 (R00848, EC 1.1.5.3). Catalysed by glycerol-3-phosphate dehydrogenase: glpA-1 (LBJ_1380).
sn-Glycerol 3-phosphate => 1-Acyl-sn-glycerol 3-phosphate. Acyl phosphate + sn-Glycerol 3-phosphate <=> 1-Acyl-sn-glycerol 3-phosphate + Orthophosphate (R12241, EC 2.3.1.275). Catalysed by acyl phosphate:glycerol-3-phosphate acyltransferase: LBJ_1035.
sn-Glycero-3-phosphoethanolamine => Ethanolamine + sn-Glycerol 3-phosphate. sn-Glycero-3-phosphoethanolamine + H2O <=> Ethanolamine + sn-Glycerol 3-phosphate (R01470, EC 3.1.4.46). Catalysed by glycerophosphoryl diester phosphodiesterase: ugpQ, glpQ.
CDP-diacylglycerol => Phosphatidylglycerophosphate. CDP-diacylglycerol + sn-Glycerol 3-phosphate <=> CMP + Phosphatidylglycerophosphate (R01801, EC 2.7.8.5). Catalysed by CDP-diacylglycerol---glycerol-3-phosphate 3-phosphatidyltransferase: pgsA-2 (LBJ_1800).
CDP-diacylglycerol + Phosphatidylglycerol => Cardiolipin. Phosphatidylglycerol + CDP-diacylglycerol <=> Cardiolipin + CMP (R02030, EC 2.7.8.41). Catalysed by cardiolipin synthase (CMP-forming): pgsA-1 (LBJ_2158).

Other genes on the map:
plsC (LBJ_0072): 1-acylglycerol-3-phosphate O-acyltransferase

This pathway is Glycerophospholipid metabolism - Leptospira borgpetersenii JB197.
KEGG pathway lbj00564
Class: Metabolism > Lipid metabolism

Modules complete in this genome:
Phosphatidylethanolamine (PE) biosynthesis, PA => PS => PE (M00093)
